Pyridoxin (Vitamin B6) Biosynthesis in Bradyrhizobium diazoefficiens USDA 110
Subsystem of Bradyrhizobium japonicum USDA 110 SEED model (ModelSEED/ProjectNotebooks), a genome-scale metabolic model of Bradyrhizobium diazoefficiens USDA 110. It holds 9 reactions and 8 genes.

reaction | equation | compartment | EC | gene rule | PMID
ATP:pyridoxal 5'-phosphotransferase | ATP + Pyridoxal <=> ADP + Pyridoxal phosphate | cytosol | 2.7.1.35 | peg.4233 | -
D-erythrose 4-phosphate:NAD+ oxidoreductase | H2O + NAD + D-Erythrose4-phosphate <=> NADH + 2 H+ + 4-Phosphoerythronate | cytosol | 1.2.1.72 | peg.1523 | -
ATP:pyridoxal 5'-phosphotransferase | ATP + PM <=> ADP + Pyridoxamine phosphate | cytosol | 2.7.1.35 | peg.4233 | -
Pyridoxamine-5'-phosphate:oxygen oxidoreductase (deaminating) | H2O + O2 + Pyridoxamine phosphate => NH3 + Pyridoxal phosphate + H2O2 | cytosol | 1.4.3.5 | peg.2624 | -
ATP:pyridoxal 5'-phosphotransferase | ATP + Pyridoxol <=> ADP + Pyridoxine phosphate | cytosol | 2.7.1.35 | peg.4233 | -
Pyridoxine 5-phosphate:oxygen oxidoreductase (deaminating) | O2 + Pyridoxine phosphate => Pyridoxal phosphate + H2O2 | cytosol | 1.4.3.5 | peg.2624 | -
O-Phospho-4-hydroxy-L-threonine:2-oxoglutarate aminotransferase | 2-Oxoglutarate + 4-(Phosphonooxy)-threonine <=> L-Glutamate + 2-Oxo-3-hydroxy-4-phosphobutanoate | cytosol | 2.6.1.52 | peg.7402 | -
pyridoxine 5'-phosphate synthase | 1-deoxy-D-xylulose5-phosphate + 3-Amino-2-oxopropyl phosphate => 2 H2O + Phosphate + 2 H+ + Pyridoxine phosphate | cytosol | 2.6.99.2 | peg.5064 | -
NAD-dependent threonine 4-phosphate dehydrogenase | NAD + 4-(Phosphonooxy)-threonine <=> NADH + H+ + 2-Amino-3-oxo-4-phosphonooxybutyrate | cytosol | 1.1.1.262 | peg.3887 or peg.4103 or peg.4374 | -